One subsystem of 519441.6 (emmamglass/PATHGENN), a genome-scale metabolic model of Streptobacillus moniliformis DSM 12112: 6 reactions and 4 genes.
The model file names no subsystems; reactions are grouped by the subsystem or pathway that their identifiers have in BiGG, VMH, KEGG or MetaCyc, so a group may be only a fragment of its pathway.
The model names genes by KEGG entries, such as amij:EQM06_11510. These are probably homologs, not this organism's own genes.

reaction | equation | compartment | EC | gene rule | PMID
ethylnitronate:oxygen 2-oxidoreductase (nitrite-forming) | Ethylnitronate + O2 + FMNH2 + H+ <-> FMN + H2O + Acetaldehyde + Nitrite | cytosol | 1.13.12.16 | amij:EQM06_11510 | -
ammonium-hydroxide:NADP+ oxidoreductase | 3 NADH + Nitrite + 4 H+ -> H2O + 3 NAD + NH4OH | cytosol | 1.7.1.4 | twi:Thewi_0872 | -
Ammonia:ferredoxin oxidoreductase | 2 H2O + NH3 + 6 Oxidizedferredoxin <-> 7 H+ + Nitrite + 6 Reducedferredoxin | cytosol | 1.7.7.1 | - | -
reduced ferredoxin:dinitrogen oxidoreductase (ATP-hydrolysing) | N2 + 16 H2O + 16 ATP + 8 Reducedferredoxin <-> H2 + 16 ADP + 16 Phosphate + 2 NH3 + 6 H+ + 8 Oxidizedferredoxin | cytosol | 1.18.6.1 | - | -
ATP:carbamate phosphotransferase | Carbamate + ATP <-> ADP + Carbamoylphosphate | cytosol | 2.7.2.2 | smf:Smon_0183 | -
Hydroxylamine Reductase (Nadh) | Hydroxylamine + NADH + 2 H+ -> H2O + NAD + NH3 | cytosol | 1.7.1.10, 1.7.99.1 | erm:EYR00_14860 | -

Subsystem: Nitrogen metabolism